Cardiolipin Biosynthesis CL(14:0/18:3(9Z,12Z,15Z)/20:3(5Z,8Z,11Z)/20:4(5Z,8Z,11Z,14Z)) (SMP0083286, PW084304)

Organism: Caenorhabditis elegans
Category: Metabolic

Summary:
Cardiolipin (CL) is an important component of the inner mitochondrial membrane where it constitutes about 20% of the total lipid composition. It is essential for the optimal function of numerous enzymes that are involved in mitochondrial energy metabolism (Wikipedia). Cardiolipin biosynthesis occurs mainly in the mitochondria, but there also exists an alternative synthesis route for CDP-diacylglycerol that takes place in the endoplasmic reticulum. This second route may supplement this pathway. All membrane-localized enzymes are coloured dark green in the image. First, dihydroxyacetone phosphate (or glycerone phosphate) from glycolysis is used by the cytosolic enzyme glycerol-3-phosphate dehydrogenase [NAD(+)] to synthesize sn-glycerol 3-phosphate. Second, the mitochondrial outer membrane enzyme glycerol-3-phosphate acyltransferase esterifies an acyl-group to the sn-1 position of sn-glycerol 3-phosphate to form 1-acyl-sn-glycerol 3-phosphate (lysophosphatidic acid or LPA). Third, the enzyme 1-acyl-sn-glycerol-3-phosphate acyltransferase converts LPA into phosphatidic acid (PA or 1,2-diacyl-sn-glycerol 3-phosphate) by esterifying an acyl-group to the sn-2 position of the glycerol backbone. PA is then transferred to the inner mitochondrial membrane to continue cardiolipin synthesis. Fourth, magnesium-dependent phosphatidate cytidylyltransferase catalyzes the conversion of PA into CDP-diacylglycerol. Fifth, CDP-diacylglycerol--glycerol-3-phosphate 3-phosphatidyltransferase synthesizes phosphatidylglycerophosphate (PGP). Sixth, phosphatidylglycerophosphatase and protein-tyrosine phosphatase dephosphorylates PGP to form phosphatidylglycerol (PG). Last, cardiolipin synthase catalyzes the synthesis of cardiolipin by transferring a phosphatidyl group from a second CDP-diacylglycerol to PG.

Proteins:
Probable glycerol-3-phosphate dehydrogenase 2 (gpdh-2, P34517); Probable cardiolipin synthase (CMP-forming) (crls-1, O01916); Uncharacterized protein (F13D11.3, Q19388); CDP-diacylglycerol--glycerol-3-phosphate 3-phosphatidyltransferase (pgs-1, Q9BL79); Phosphatidate cytidylyltransferase (cdgs-1, P53439); Putative 1-acyl-sn-glycerol-3-phosphate acyltransferase acl-1 (acl-1, Q93841); Probable glycerol-3-phosphate acyltransferase, mitochondrial (acl-6, Q22949)

Metabolites:
CDP-DG(14:0/18:3(9Z,12Z,15Z)); CDP-DG(20:3(5Z,8Z,11Z)/20:4(5Z,8Z,11Z,14Z)); CL(14:0/18:3(9Z,12Z,15Z)/20:3(5Z,8Z,11Z)/20:4(5Z,8Z,11Z,14Z)); Coenzyme A; Cytidine monophosphate; Cytidine triphosphate; Dihydroxyacetone phosphate; Glycerol 3-phosphate; Hydrogen Ion; LPA(14:0/0:0); NAD; NADH; PA(14:0/18:3(9Z,12Z,15Z)); PG(14:0/18:3(9Z,12Z,15Z)); PGP(14:0/18:3(9Z,12Z,15Z)); Phosphate; Pyrophosphate; Tetradecanoyl-CoA; Water; alpha-Linolenoyl-CoA

Steps:
1. NADH + Dihydroxyacetone phosphate + Hydrogen Ion => NAD + Glycerol 3-phosphate; catalysed by Glycerol-3-phosphate dehydrogenase [NAD(+)], cytoplasmic (gpdh-2)
2. Tetradecanoyl-CoA + Glycerol 3-phosphate => Coenzyme A + LPA(14:0/0:0); catalysed by Probable glycerol-3-phosphate acyltransferase, mitochondrial (acl-6)
3. alpha-Linolenoyl-CoA + LPA(14:0/0:0) => Coenzyme A + PA(14:0/18:3(9Z,12Z,15Z)); catalysed by Putative 1-acyl-sn-glycerol-3-phosphate acyltransferase acl-1 (acl-1)
4. Transport: PA(14:0/18:3(9Z,12Z,15Z)) [Mitochondrial Outer Membrane] => PA(14:0/18:3(9Z,12Z,15Z)) [Mitochondrial Inner Membrane]
5. Cytidine triphosphate + PA(14:0/18:3(9Z,12Z,15Z)) => CDP-DG(14:0/18:3(9Z,12Z,15Z)) + Pyrophosphate; catalysed by Phosphatidate cytidylyltransferase (cdgs-1); EC 2.7.7.41
6. CDP-DG(14:0/18:3(9Z,12Z,15Z)) + Glycerol 3-phosphate => Cytidine monophosphate + PGP(14:0/18:3(9Z,12Z,15Z)); catalysed by CDP-diacylglycerol--glycerol-3-phosphate 3-phosphatidyltransferase (pgs-1); EC 2.7.8.5
7. Water + PGP(14:0/18:3(9Z,12Z,15Z)) => PG(14:0/18:3(9Z,12Z,15Z)) + Phosphate; catalysed by Uncharacterized protein (F13D11.3)
8. CDP-DG(20:3(5Z,8Z,11Z)/20:4(5Z,8Z,11Z,14Z)) + PG(14:0/18:3(9Z,12Z,15Z)) => Cytidine monophosphate + CL(14:0/18:3(9Z,12Z,15Z)/20:3(5Z,8Z,11Z)/20:4(5Z,8Z,11Z,14Z)); catalysed by Probable cardiolipin synthase (CMP-forming) (crls-1)

Linked pathways:
Glycolysis via Dihydroxyacetone phosphate